One subsystem of Model Exported from COBRA Toolbox (emilpaulitz/PCM), a genome-scale metabolic model of an organism or community that the file does not name: 26 reactions and 8 genes.

- Adenosine 5-triphosphate + Aspartate + 69.2801 prot_G00251 => Adenosine 5-diphosphate + Aspartyl-4-phosphate in the chloroplast. ATP:L-aspartate 4-phosphotransferase (EC 2.7.2.4), encoded by ATBay_0_1G38120.
- NADPH + H+, proton + Aspartyl-4-phosphate + 0.447825 prot_standard => NADP+ + Orthophosphate + Aspartate 4-semialdehyde in the chloroplast. L-Aspartate-4-semialdehyde:NADP+ oxidoreductase (phosphorylating) (reversible) (EC 1.2.1.11), no gene assigned.
- NADH + H+, proton + Aspartate 4-semialdehyde + 0.156075 prot_G00251 => Homoserine + NAD+ in the chloroplast. L-Homoserine:NAD+ oxidoreductase (reversible) (EC 1.1.1.3), encoded by ATBay_0_1G38120.
- Homoserine + NAD+ + 0.156075 prot_G00251 => NADH + H+, proton + Aspartate 4-semialdehyde in the chloroplast. L-Homoserine:NAD+ oxidoreductase (EC 1.1.1.3), encoded by ATBay_0_1G38120.
- NADH + H+, proton + Aspartate 4-semialdehyde + 0.157235 prot_G01025 => Homoserine + NAD+ in the chloroplast. L-Homoserine:NAD+ oxidoreductase (reversible) (EC 1.1.1.3), encoded by ATBay_0_4G26840.
- Homoserine + NAD+ + 0.157235 prot_G01025 => NADH + H+, proton + Aspartate 4-semialdehyde in the chloroplast. L-Homoserine:NAD+ oxidoreductase (EC 1.1.1.3), encoded by ATBay_0_4G26840.
- NADPH + H+, proton + Aspartate 4-semialdehyde + 0.156075 prot_G00251 => NADP+ + Homoserine in the chloroplast. L-homoserine:NADP+ oxidoreductase (reversible) (EC 1.1.1.3), encoded by ATBay_0_1G38120.
- NADP+ + Homoserine + 0.156075 prot_G00251 => NADPH + H+, proton + Aspartate 4-semialdehyde in the chloroplast. L-homoserine:NADP+ oxidoreductase (EC 1.1.1.3), encoded by ATBay_0_1G38120.
- NADPH + H+, proton + Aspartate 4-semialdehyde + 0.157235 prot_G01025 => NADP+ + Homoserine in the chloroplast. L-homoserine:NADP+ oxidoreductase (reversible) (EC 1.1.1.3), encoded by ATBay_0_4G26840.
- NADP+ + Homoserine + 0.157235 prot_G01025 => NADPH + H+, proton + Aspartate 4-semialdehyde in the chloroplast. L-homoserine:NADP+ oxidoreductase (EC 1.1.1.3), encoded by ATBay_0_4G26840.
- NADH + H+, proton + (2S,4S)-4-Hydroxy-2,3,4,5-tetrahydrodipicolinate + 0.407341 prot_G00521 => H2O, water + 2,3,4,5-Tetrahydrodipicolinate + NAD+ in the chloroplast. 2,3,4,5-tetrahydrodipicolinate:NAD+ 4-oxidoreductase (reversible) (EC 1.17.1.8), encoded by ATBay_0_2G43370.
- H2O, water + 2,3,4,5-Tetrahydrodipicolinate + NAD+ + 0.407341 prot_G00521 => NADH + H+, proton + (2S,4S)-4-Hydroxy-2,3,4,5-tetrahydrodipicolinate in the chloroplast. 2,3,4,5-tetrahydrodipicolinate:NAD+ 4-oxidoreductase (EC 1.17.1.8), encoded by ATBay_0_2G43370.
- NADH + H+, proton + (2S,4S)-4-Hydroxy-2,3,4,5-tetrahydrodipicolinate + 0.415926 prot_G00866 => H2O, water + 2,3,4,5-Tetrahydrodipicolinate + NAD+ in the chloroplast. 2,3,4,5-tetrahydrodipicolinate:NAD+ 4-oxidoreductase (reversible) (EC 1.17.1.8), encoded by ATBay_0_3G55350.
- H2O, water + 2,3,4,5-Tetrahydrodipicolinate + NAD+ + 0.415926 prot_G00866 => NADH + H+, proton + (2S,4S)-4-Hydroxy-2,3,4,5-tetrahydrodipicolinate in the chloroplast. 2,3,4,5-tetrahydrodipicolinate:NAD+ 4-oxidoreductase (EC 1.17.1.8), encoded by ATBay_0_3G55350.
- NADPH + H+, proton + (2S,4S)-4-Hydroxy-2,3,4,5-tetrahydrodipicolinate + 0.407341 prot_G00521 => H2O, water + NADP+ + 2,3,4,5-Tetrahydrodipicolinate in the chloroplast. 2,3,4,5-tetrahydrodipicolinate:NADP+ 4-oxidoreductase (reversible) (EC 1.17.1.8), encoded by ATBay_0_2G43370.
- H2O, water + NADP+ + 2,3,4,5-Tetrahydrodipicolinate + 0.407341 prot_G00521 => NADPH + H+, proton + (2S,4S)-4-Hydroxy-2,3,4,5-tetrahydrodipicolinate in the chloroplast. 2,3,4,5-tetrahydrodipicolinate:NADP+ 4-oxidoreductase (EC 1.17.1.8), encoded by ATBay_0_2G43370.
- NADPH + H+, proton + (2S,4S)-4-Hydroxy-2,3,4,5-tetrahydrodipicolinate + 0.415926 prot_G00866 => H2O, water + NADP+ + 2,3,4,5-Tetrahydrodipicolinate in the chloroplast. 2,3,4,5-tetrahydrodipicolinate:NADP+ 4-oxidoreductase (reversible) (EC 1.17.1.8), encoded by ATBay_0_3G55350.
- H2O, water + NADP+ + 2,3,4,5-Tetrahydrodipicolinate + 0.415926 prot_G00866 => NADPH + H+, proton + (2S,4S)-4-Hydroxy-2,3,4,5-tetrahydrodipicolinate in the chloroplast. 2,3,4,5-tetrahydrodipicolinate:NADP+ 4-oxidoreductase (EC 1.17.1.8), encoded by ATBay_0_3G55350.
- H2O, water + Glutamate + H+, proton + 2,3,4,5-Tetrahydrodipicolinate + 0.614898 prot_G01211 => alpha-Ketoglutarate, 2-Oxoglutarate + Diaminopimelate in the chloroplast. LL-2,6-diaminoheptanedioate:2-oxoglutarate aminotransferase (reversible) (EC 2.6.1.83), encoded by ATBay_0_4G40700.
- alpha-Ketoglutarate, 2-Oxoglutarate + Diaminopimelate + 0.614898 prot_G01211 => H2O, water + Glutamate + H+, proton + 2,3,4,5-Tetrahydrodipicolinate in the chloroplast. LL-2,6-diaminoheptanedioate:2-oxoglutarate aminotransferase (EC 2.6.1.83), encoded by ATBay_0_4G40700.
- Diaminopimelate + 0.0704905 prot_G00697 => meso-Diaminopimelate in the chloroplast. LL-2,6-Diaminoheptanedioate 2-epimerase (EC 5.1.1.7), encoded by ATBay_0_3G49460.
- meso-Diaminopimelate + 0.0704905 prot_G00697 => Diaminopimelate in the chloroplast. LL-2,6-Diaminoheptanedioate 2-epimerase (reversible) (EC 5.1.1.7), encoded by ATBay_0_3G49460.
- NADP+ + Orthophosphate + Aspartate 4-semialdehyde + 0.447825 prot_standard => NADPH + H+, proton + Aspartyl-4-phosphate in the chloroplast. L-Aspartate-4-semialdehyde:NADP+ oxidoreductase (phosphorylating) (EC 1.2.1.11), no gene assigned.
- Adenosine 5-triphosphate + Aspartate + 42.631 prot_G00773 => Adenosine 5-diphosphate + Aspartyl-4-phosphate in the chloroplast. ATP:L-aspartate 4-phosphotransferase (EC 2.7.2.4), encoded by ATBay_0_3G11100.
- Adenosine 5-triphosphate + Aspartate + 69.7948 prot_G01025 => Adenosine 5-diphosphate + Aspartyl-4-phosphate in the chloroplast. ATP:L-aspartate 4-phosphotransferase (EC 2.7.2.4), encoded by ATBay_0_4G26840.
- Adenosine 5-triphosphate + Aspartate + 43.3834 prot_G01534 => Adenosine 5-diphosphate + Aspartyl-4-phosphate in the chloroplast. ATP:L-aspartate 4-phosphotransferase (EC 2.7.2.4), encoded by ATBay_0_5G21080.

Subsystem: Lysine biosynthesis